One subsystem of SRR9274774.asm1 (Gibbons-Lab/2021_microbiome_course_data), a genome-scale metabolic model of an organism or community that the file does not name: 3 reactions and 4 genes.
The model file names no subsystems; reactions are grouped by the subsystem or pathway that their identifiers have in BiGG, VMH, KEGG or MetaCyc, so a group may be only a fragment of its pathway.

1. Phosphoribosylamine---glycine ligase, EC 6.3.4.13
   ATP + Glycine + 5-Phospho-beta-D-ribosylamine <-> ADP + N1-(5-Phospho-D-ribosyl)glycinamide + H+ + Phosphate  (cytosol)
   Genes: k141_35_263
   KEGG R04144; MetaNetX MNXR103139

2. Phosphoribosylformylglycinamidine cyclo-ligase, EC 6.3.3.1
   ATP + 2-(Formamido)-N1-(5-phospho-D-ribosyl)acetamidine -> ADP + 5-amino-1-(5-phospho-D-ribosyl)imidazole + Phosphate + H+  (cytosol)
   Genes: k141_35_264
   Rhea 23032, 23033; MetaNetX MNXR138720

3. Phosphoribosylaminoimidazole carboxylase  ATP dependent
   5-amino-1-(5-phospho-D-ribosyl)imidazole + ATP + CO2 + H2O -> 5-amino-1-(5-phospho-D-ribosyl)imidazole-4-carboxylate + ADP + 2 H+ + Phosphate  (cytosol)
   Genes: k141_35_259 and k141_35_260
   MetaNetX MNXR95643

Subsystem: Purine metabolism (De novo)